Cardiolipin Biosynthesis CL(22:6(4Z,7Z,10Z,13Z,16Z,19Z)/16:1(9Z)/22:6(4Z,7Z,10Z,13Z,16Z,19Z)/22:6(4Z,7Z,10Z,13Z,16Z,19Z)) (SMP0072592, PW073608)

Organism: Mus musculus
Category: Metabolic

Summary
Cardiolipin (CL) is an important component of the inner mitochondrial membrane where it constitutes about 20% of the total lipid composition. It is essential for the optimal function of numerous enzymes that are involved in mitochondrial energy metabolism (Wikipedia). Cardiolipin biosynthesis occurs mainly in the mitochondria, but there also exists an alternative synthesis route for CDP-diacylglycerol that takes place in the endoplasmic reticulum. This second route may supplement this pathway. All membrane-localized enzymes are coloured dark green in the image. First, dihydroxyacetone phosphate (or glycerone phosphate) from glycolysis is used by the cytosolic enzyme glycerol-3-phosphate dehydrogenase [NAD(+)] to synthesize sn-glycerol 3-phosphate. Second, the mitochondrial outer membrane enzyme glycerol-3-phosphate acyltransferase esterifies an acyl-group to the sn-1 position of sn-glycerol 3-phosphate to form 1-acyl-sn-glycerol 3-phosphate (lysophosphatidic acid or LPA). Third, the enzyme 1-acyl-sn-glycerol-3-phosphate acyltransferase converts LPA into phosphatidic acid (PA or 1,2-diacyl-sn-glycerol 3-phosphate) by esterifying an acyl-group to the sn-2 position of the glycerol backbone. PA is then transferred to the inner mitochondrial membrane to continue cardiolipin synthesis. Fourth, magnesium-dependent phosphatidate cytidylyltransferase catalyzes the conversion of PA into CDP-diacylglycerol. Fifth, CDP-diacylglycerol--glycerol-3-phosphate 3-phosphatidyltransferase synthesizes phosphatidylglycerophosphate (PGP). Sixth, phosphatidylglycerophosphatase and protein-tyrosine phosphatase dephosphorylates PGP to form phosphatidylglycerol (PG). Last, cardiolipin synthase catalyzes the synthesis of cardiolipin by transferring a phosphatidyl group from a second CDP-diacylglycerol to PG. It requires a divalent metal cation cofactor.

Proteins
Glycerol-3-phosphate acyltransferase 1, mitochondrial (Gpam, Q61586); Phosphatidylglycerophosphatase and protein-tyrosine phosphatase 1 (Ptpmt1, Q66GT5); CDP-diacylglycerol--glycerol-3-phosphate 3-phosphatidyltransferase, mitochondrial (Pgs1, Q8BHF7); Phosphatidate cytidylyltransferase 2 (Cds2, Q99L43); 1-acyl-sn-glycerol-3-phosphate acyltransferase epsilon (Agpat5, Q9D1E8); Cardiolipin synthase (CMP-forming) (Crls1, Q80ZM8); Glycerol-3-phosphate dehydrogenase [NAD(+)], cytoplasmic (Gpd1, P13707)

Metabolites
CDP-DG(22:6(4Z,7Z,10Z,13Z,16Z,19Z)/16:1(9Z)); CDP-DG(22:6(4Z,7Z,10Z,13Z,16Z,19Z)/22:6(4Z,7Z,10Z,13Z,16Z,19Z)); CL(22:6(4Z,7Z,10Z,13Z,16Z,19Z)/16:1(9Z)/22:6(4Z,7Z,10Z,13Z,16Z,19Z)/22:6(4Z,7Z,10Z,13Z,16Z,19Z)); Coenzyme A; Cytidine monophosphate; Cytidine triphosphate; Dihydroxyacetone phosphate; Docosahexaenoyl-CoA; Glycerol 3-phosphate; Hydrogen Ion; LPA(22:6(4Z,7Z,10Z,13Z,16Z,19Z)/0:0); NAD; NADH; PA(22:6(4Z,7Z,10Z,13Z,16Z,19Z)/16:1(9Z)); PG(22:6(4Z,7Z,10Z,13Z,16Z,19Z)/16:1(9Z)); PGP(22:6(4Z,7Z,10Z,13Z,16Z,19Z)/16:1(9Z)); Palmitoleyl-CoA; Phosphate; Pyrophosphate; Water

Steps
1. NADH + Dihydroxyacetone phosphate + Hydrogen Ion => NAD + Glycerol 3-phosphate; catalyst: Glycerol-3-phosphate dehydrogenase [NAD(+)], cytoplasmic (Gpd1)
2. Docosahexaenoyl-CoA + Glycerol 3-phosphate => Coenzyme A + LPA(22:6(4Z,7Z,10Z,13Z,16Z,19Z)/0:0); catalyst: Glycerol-3-phosphate acyltransferase 1, mitochondrial (Gpam)
3. LPA(22:6(4Z,7Z,10Z,13Z,16Z,19Z)/0:0) + Palmitoleyl-CoA => Coenzyme A + PA(22:6(4Z,7Z,10Z,13Z,16Z,19Z)/16:1(9Z)); catalyst: 1-acyl-sn-glycerol-3-phosphate acyltransferase epsilon (Agpat5)
4. Transport: PA(22:6(4Z,7Z,10Z,13Z,16Z,19Z)/16:1(9Z)) [Mitochondrial Outer Membrane] => PA(22:6(4Z,7Z,10Z,13Z,16Z,19Z)/16:1(9Z)) [Mitochondrial Inner Membrane]
5. Cytidine triphosphate + PA(22:6(4Z,7Z,10Z,13Z,16Z,19Z)/16:1(9Z)) => Pyrophosphate + CDP-DG(22:6(4Z,7Z,10Z,13Z,16Z,19Z)/16:1(9Z)); catalyst: Phosphatidate cytidylyltransferase 2 (Cds2); EC 2.7.7.41
6. Glycerol 3-phosphate + CDP-DG(22:6(4Z,7Z,10Z,13Z,16Z,19Z)/16:1(9Z)) => Cytidine monophosphate + PGP(22:6(4Z,7Z,10Z,13Z,16Z,19Z)/16:1(9Z)); catalyst: CDP-diacylglycerol--glycerol-3-phosphate 3-phosphatidyltransferase, mitochondrial (Pgs1); EC 2.7.8.5
7. PGP(22:6(4Z,7Z,10Z,13Z,16Z,19Z)/16:1(9Z)) + Water => PG(22:6(4Z,7Z,10Z,13Z,16Z,19Z)/16:1(9Z)) + Phosphate; catalyst: Phosphatidylglycerophosphatase and protein-tyrosine phosphatase 1 (Ptpmt1)
8. PG(22:6(4Z,7Z,10Z,13Z,16Z,19Z)/16:1(9Z)) + CDP-DG(22:6(4Z,7Z,10Z,13Z,16Z,19Z)/22:6(4Z,7Z,10Z,13Z,16Z,19Z)) => Cytidine monophosphate + CL(22:6(4Z,7Z,10Z,13Z,16Z,19Z)/16:1(9Z)/22:6(4Z,7Z,10Z,13Z,16Z,19Z)/22:6(4Z,7Z,10Z,13Z,16Z,19Z)); catalyst: Cardiolipin synthase (CMP-forming) (Crls1)

Linked pathways
Glycolysis via Dihydroxyacetone phosphate